One subsystem of 16bestgem Ectocarpus sp7, a genome-scale metabolic model of Ectocarpus: 4 reactions and 27 genes.

reaction | equation | compartment | EC | gene rule | PMID
2-Phospho-D-glycerate hydro-lyase | 2-phospho-D-glycerate <-> phosphoenolpyruvate + H2O | cytosol | - | (Ec_14_005400_1) or (Ec_26_004120_1) or (Ec_27_004000_1) or (Ec_18_002130_1) | -
ATP:pyruvate O2-phosphotransferase | H+ + phosphoenolpyruvate + ADP -> pyruvate + ATP | cytosol | - | (Ec_26_004170_1) or (Ec_12_007300_1) or (Ec_06_006860_1) or (Ec_12_000950_1) or (Ec_27_000840_1) | -
pyruvate dehydrogenase (NAD+) | pyruvate + NAD+ + CoA -> acetyl-CoA + CO2 + NADH | cytosol | - | (Ec_27_000530_1) or (Ec_18_003420_1) or (Ec_16_002130_1) or (Ec_01_010535_1) or (Ec_25_000140_2 and Ec_25_000140_1) | -
2-Phospho-D-glycerate 2,3-phosphomutase | 2-phospho-D-glycerate <-> 3-phospho-D-glycerate | cytosol | - | (Ec_03_002160_1 and Ec_03_002170_1) or (Ec_07_005900_1 and Ec_07_005900_2 and Ec_11_001540_1) or (Ec_06_009930_1) or (Ec_06_001760_1) or (Ec_07_005900_1 and Ec_07_005900_2) or (Ec_22_003570_1) or (Ec_27_000330_1) or (Ec_25_002560_1) or (Ec_21_002400_1) or (Ec_01_000980_1) | -

Subsystem: photosynthetic 3-hydroxybutanoate biosynthesis (engineered)